1507806.50 (emmamglass/PATHGENN): Valine, leucine and isoleucine biosynthesis
Organism: Campylobacter fetus subsp. testudinum
16 reactions and 9 genes.
The model file names no subsystems; reactions are grouped by the subsystem or pathway that their identifiers have in BiGG, VMH, KEGG or MetaCyc, so a group may be only a fragment of its pathway.
Gene identifiers with a prefix, such as camp:CFT03427_0999, appear to be sequence matches in KEGG and can belong to other species.

reaction | equation | compartment | EC | gene rule | PMID
rxn37956_c: (2R,3S)-3-isopropylmalate:NAD+ oxidoreductase | 3-Isopropylmalate + NAD <=> 2-isopropyl-3-oxosuccinate + NADH + H+ | cytosol | 1.1.1.85 | camp:CFT03427_0999 | -
rxn27818_c: Dihydroxy-Acid Dehydratase | 2,3-Dihydroxy-3-methylvalerate => 3MOP + H2O | cytosol | 4.2.1.9 | camp:CFT03427_1696 | -
rxn30334_c: (S)-2-acetolactate pyruvate-lyase (carboxylating) | 2 Pyruvate + H+ => CO2 + (2S)-2-hydroxy-2-methyl-3-oxobutanoate | cytosol | 2.2.1.6, 4.1.3.18 | camp:CFT03427_0810 or cff:CFF8240_0817 | -
rxn35351_c: (R)-2,3-Dihydroxy-3-methylbutanoate:NADP+ oxidoreductase (isomerizing) | NADPH + H+ + (2S)-2-hydroxy-2-methyl-3-oxobutanoate <=> NADP + (2R)-2,3-dihydroxy-3-methylbutanoate | cytosol | 1.1.1.86 | camp:CFT03427_1104 | -
rxn35527_c: (R)-2,3-Dihydroxy-3-methylbutanoate hydro-lyase | (2R)-2,3-dihydroxy-3-methylbutanoate => 3-Methyl-2-oxobutanoate + H2O | cytosol | 4.2.1.9 | camp:CFT03427_1696 | -
rxn30151_c: 2-Isopropylmalate Synthase | H2O + Acetyl-CoA + 3-Methyl-2-oxobutanoate => CoA + H+ + 2-Isopropylmalate | cytosol | 2.3.3.13, 4.1.3.12 | cfp:CR44_06625 or camp:CFT03427_0681 | -
rxn27543_c: Isopropylmalate Isomerase | 2-Isopropylmalate <=> 2-Isopropylmaleate + H2O | cytosol | 4.2.1.33 | camp:CFT03427_0205 or cfp:CR44_05080 | -
rxn33015_c: Isopropylmalate Isomerase | 3-Isopropylmalate <=> H2O + 2-Isopropylmaleate | cytosol | 4.2.1.33 | camp:CFT03427_0205 or cfp:CR44_05080 | -
rxn32500_c: (S)-2-Acetolactate methylmutase | (2S)-2-hydroxy-2-methyl-3-oxobutanoate <=> 2-Oxo-3-hydroxyisovalerate | cytosol | 1.1.1.86, 5.4.99.3 | camp:CFT03427_1104 | -
rxn31783_c: (R)-2,3-Dihydroxy-3-methylbutanoate:NADP+ oxidoreductase | NADP + 2,3-Dihydroxy-isovalerate <=> NADPH + H+ + 2-Oxo-3-hydroxyisovalerate | cytosol | 1.1.1.86 | camp:CFT03427_1104 | -
rxn31982_c: (R)-2,3-Dihydroxy-3-methylpentanoate:NADP+ oxidoreductase | NADP + 2,3-Dihydroxy-3-methylvalerate <=> NADPH + H+ + (R)-3-Hydroxy-3-methyl-2-oxopentanoate | cytosol | 1.1.1.86 | camp:CFT03427_1104 | -
rxn32798_c: (S)-2-Aceto-2-hydroxybutanoate:NADP+ oxidoreductase (isomerizing) | 2-Aceto-2-hydroxybutanoate <=> (R)-3-Hydroxy-3-methyl-2-oxopentanoate | cytosol | 1.1.1.86, 5.4.99.3 | camp:CFT03427_1104 | -
rxn32196_c: (R)-2-Methylmalate Hydro-Lyase | D-Citramalate <=> H2O + Citraconate | cytosol | 4.2.1.35 | camp:CFT03427_0205 or cfp:CR44_05080 | -
rxn33387_c: 2-methylmaleate hydratase | Citraconate + H2O <=> D-erythro-3-Methylmalate | cytosol | - | camp:CFT03427_0205 or cfp:CR44_05080 | -
rxn32091_c: (2R,3S)-3-methylmalate:NAD+ oxidoreductase | D-erythro-3-Methylmalate + NAD => 2-Oxobutyrate + NADH + CO2 | cytosol | 1.1.1.85 | camp:CFT03427_0999 | -
rxn27667_c: Acetolactate Synthase | Pyruvate + H+ + 2-Oxobutyrate <=> CO2 + 2-Aceto-2-hydroxybutanoate | cytosol | 2.2.1.6 | camp:CFT03427_0810 or cff:CFF8240_0817 | -